One subsystem of KBase model GCF_000006865.1, a genome-scale metabolic model of Lactococcus lactis subsp. lactis Il1403: 8 reactions and 14 genes.
The model file names no subsystems; reactions are grouped by the subsystem or pathway that their identifiers have in BiGG, VMH, KEGG or MetaCyc, so a group may be only a fragment of its pathway.

- H+ [extracellular space] + Nitrite [extracellular space] <-> H+ [cytosol] + Nitrite [cytosol]. nitrite transport in via proton symport, reversible, encoded by L195318.
- H2O [cytosol] + ATP [cytosol] + Cd2+ [cytosol] -> ADP [cytosol] + Phosphate [cytosol] + H+ [cytosol] + Cd2+ [extracellular space]. Cadmium-translocating P-type ATPase (EC 3.6.3.3, 3.6.3.46, 3.A.3.-.-), encoded by L63697 and L96595 and L70979.
- H2O [cytosol] + ATP [cytosol] + Fe2+ [extracellular space] -> ADP [cytosol] + Phosphate [cytosol] + H+ [cytosol] + Fe2+ [cytosol]. iron (II) transport via ABC system, encoded by L190009.
- H2O [cytosol] + ATP [cytosol] + Phosphate [extracellular space] <-> ADP [cytosol] + 2 Phosphate [cytosol] + H+ [cytosol]. phosphate-transporting ATPase (EC 3.6.3.27, 3.A.1.7.-, 7.3.2.1), encoded by L157144 and L159386 and L156251 and L154481 and L158188 and L155408.
- H2O [cytosol] + ATP [cytosol] + Zn2+ [extracellular space] -> ADP [cytosol] + Phosphate [cytosol] + Zn2+ [cytosol] + H+ [cytosol]. zinc transport via ABC system (EC 3.A.1.15.-, 7.2.2.s), encoded by L165709 and L167426 and L166512.
- H2O [cytosol] + ATP [cytosol] + fe3 [extracellular space] -> ADP [cytosol] + Phosphate [cytosol] + H+ [cytosol] + fe3 [cytosol]. ATP phosphohydrolase (ferric-ion-transporting) (EC 3.6.3.30, 7.2.2.e), no gene assigned.
- H2O [cytosol] + ATP [cytosol] + Hg2+ [cytosol] -> ADP [cytosol] + Phosphate [cytosol] + H+ [cytosol] + Hg2+ [extracellular space]. Mercury (Hg+2) ABC transporter, encoded by L63697 and L96595 and L70979.
- Sulfate + H+ -> 2 O2 + H2S in the cytosol. Hydrogen sulfide oxidation, no gene assigned.

Subsystem: Inorganic Ion Transport and Metabolism